Pathway: Integrated stress response (ISR) signaling pathway - Listeria monocytogenes SLCC2540 (serotype 3b)
KEGG pathway lmot04156
Organism: Listeria monocytogenes SLCC2540 (serotype 3b) (Prokaryotes > Bacteria > Bacilli > Listeria)
The steps and any description are KEGG's general ones. This genome's genes are matched to them by orthology.
Class: Cellular Processes > Cell growth and death

## Genes
  htpG (LMOSLCC2540_0941): chaperone/heat shock protein [K04079]
  tRNA-Met_(CAT) (LMOSLCC2540tRNA26): tRNA-Met [K14230]
  tRNA-Met_(CAT) (LMOSLCC2540tRNA28): tRNA-Met [K14230]
  tRNA-Met_(CAT) (LMOSLCC2540tRNA29): tRNA-Met [K14230]
  tRNA-Met_(CAT) (LMOSLCC2540tRNA55): tRNA-Met [K14230]
  dnaK (LMOSLCC2540_1552): heat shock / chaperone protein [K04043]
  groEL (LMOSLCC2540_2161): chaperone protein [K04077; EC 5.6.1.7]
